EMBL GEMs Wigglesworthia glossinidia endosymbiont of Glossina morsitans morsitans Yale colony: Folate Metabolism
Organism: Wigglesworthia glossinidia endosymbiont of Glossina morsitans morsitans Yale colony
8 reactions and 3 genes.
The model file names no subsystems; reactions are grouped by the subsystem or pathway that their identifiers have in BiGG, VMH, KEGG or MetaCyc, so a group may be only a fragment of its pathway.

reaction | equation | compartment | EC | gene rule | PMID
AKP1: Alkaline phosphatase  Dihydroneopterin | 2-Amino-4-hydroxy-6-(erythro-1,2,3-trihydroxypropyl)dihydropteridine triphosphate + 3 H2O -> Dihydroneopterin + 2 H+ + 3 Phosphate | cytosol | 3.1.3.1 | - | -
GCALDD: Glycolaldehyde dehydrogenase | Glycolaldehyde + H2O + Nicotinamide adenine dinucleotide -> Glycolate + 2 H+ + Nicotinamide adenine dinucleotide - reduced | cytosol | 1.2.1.21 | - | -
FOMETRi: Aminomethyltransferase | 5-Formyltetrahydrofolate + H+ -> H2O + 5,10-Methenyltetrahydrofolate | cytosol | 2.1.2.10 | - | -
MTHFC: Methenyltetrahydrofolate cyclohydrolase | H2O + 5,10-Methenyltetrahydrofolate <-> 10-Formyltetrahydrofolate + H+ | cytosol | 3.5.4.9 | WP_014354297.1 | -
FTHFD: Formyltetrahydrofolate deformylase | 10-Formyltetrahydrofolate + H2O -> Formate + H+ + 5,6,7,8-Tetrahydrofolate | cytosol | 3.5.1.10 | WP_014354167.1 | -
GLYCL: Glycine Cleavage System | Glycine + Nicotinamide adenine dinucleotide + 5,6,7,8-Tetrahydrofolate -> CO2 + 5,10-Methylenetetrahydrofolate + Nicotinamide adenine dinucleotide - reduced + Ammonium | cytosol | 2.1.2.10 | - | -
MTHFD: Methylenetetrahydrofolate dehydrogenase (NADP) | 5,10-Methylenetetrahydrofolate + Nicotinamide adenine dinucleotide phosphate <-> 5,10-Methenyltetrahydrofolate + Nicotinamide adenine dinucleotide phosphate - reduced | cytosol | 1.5.1.5 | WP_014354297.1 | -
THFAT: Tetrahydrofolate aminomethyltransferase | H2O + 5,10-Methenyltetrahydrofolate -> 5-Formyltetrahydrofolate + H+ | cytosol | 2.1.2.10 | WP_014354036.1 | -

Genes: WP_014354167.1, WP_014354297.1, WP_014354036.1